Starch and sucrose metabolism in Corallococcus coralloides (strain ATCC 25202 / DSM 2259 / NBRC 100086 / M2)
Subsystem of Path2Models BMID000000141142, a genome-scale metabolic model of Corallococcus coralloides (strain ATCC 25202 / DSM 2259 / NBRC 100086 / M2). It holds 28 reactions and 33 genes.
The model assigns no subsystems; reactions are grouped by the KEGG pathway of their KEGG reaction, so a group may be only a fragment of its pathway. Arrows are two-way because the pipeline did not curate directions.

1. alpha-D-Glucose 6-phosphate ketol-isomerase (MNXR35757_i), EC 5.3.1.9
   beta-D-fructofuranose 6-phosphate(2-) <=> alpha-D-glucose 6-phosphate(2-)  (intracellular)
   Genes: COCOR_07488
   KEGG R02740

2. alpha-D-Glucose 1-phosphate 1,6-phosphomutase (MNXR34277_i), EC 5.4.2.10, 5.4.2.2, 5.4.2.5, 5.4.2.6, 5.4.2.8
   alpha-D-glucose 6-phosphate(2-) <=> alpha-D-glucose 1-phosphate(2-)  (intracellular)
   Genes: COCOR_02542 or COCOR_07094
   KEGG R00959

3. UTP:alpha-D-glucose-1-phosphate uridylyltransferase (MNXR37123_i), EC 2.7.7.9
   H(+) + diphosphate(3-) + UDP-D-glucose(2-) <=> H(+) + UTP (3-) + alpha-D-glucose 1-phosphate(2-)  (intracellular)
   Genes: COCOR_01327 or COCOR_02912
   KEGG R00289

4. UDP-glucose glucophosphohydrolase (MNXR39729_i), EC 3.6.1.45, 3.6.1.8, 3.6.1.9
   H2O + UDP-D-glucose(2-) <=> 2 H(+) + UMP(2-) + alpha-D-glucose 1-phosphate(2-)  (intracellular)
   Genes: COCOR_02654
   KEGG R00287

5. ATP:alpha-D-glucose-1-phosphate adenylyltransferase (MNXR33815_i), EC 2.7.7.27
   H(+) + ATP + alpha-D-glucose 1-phosphate(2-) <=> diphosphate(3-) + ADP-D-glucose  (intracellular)
   Genes: COCOR_01534
   KEGG R00948

6. ADP-glucose:1,4-alpha-D-glucan 4-alpha-D-glucosyltransferase (MNXR59368_i), EC 2.4.1.21
   linear maltodextrin + ADP <=> ADP-D-glucose + linear maltodextrin  (intracellular)
   Genes: COCOR_01193
   KEGG R02421, R06049

7. 1,4-alpha-D-Glucan:1,4-alpha-D-glucan 6-alpha-D-(1,4-alpha-D-glucano)-transferase (MNXR59322_i), EC 2.4.1.18
   linear maltodextrin <=> starch  (intracellular)
   Genes: COCOR_04335 or COCOR_05349
   KEGG R02110, R06186

8. 1,4-alpha-D-Glucan glucanohydrolase (MNXR14946_i), EC 3.2.1.1
   starch <=> starch + H2O  (intracellular)
   Genes: COCOR_04333 or COCOR_05821
   KEGG R02108, R06209

9. 1,4-alpha-D-Glucan:orthophosphate alpha-D-glucosyltransferase (MNXR59323_i), EC 2.4.1.1
   linear maltodextrin + alpha-D-glucose 1-phosphate(2-) <=> starch + phosphate  (intracellular)
   Genes: COCOR_06340
   KEGG R02111, R06185

10. R09995 (MNXR61295_i)
   alpha,alpha-trehalose <=> starch  (intracellular)
   Genes: COCOR_00409 or COCOR_00482 or COCOR_01543 or COCOR_01544 or COCOR_07232
   KEGG R09995

11. 1,4-alpha-D-Glucan:1,4-alpha-D-glucan 4-alpha-D-glycosyltransferase (MNXR59801_i), EC 2.4.1.25
   maltose <=> D-glucopyranose + linear maltodextrin  (intracellular)
   Genes: COCOR_07056 or COCOR_02331
   KEGG R05196, R06069

12. alpha-maltose 1-phosphate:(1->4)-alpha-D-glucan 4-alpha-D-maltosyltransferase (MNXR61294_i), EC 2.4.99.16
   linear maltodextrin + phosphate <=> alpha-maltose 1-phosphate + linear maltodextrin  (intracellular)
   Genes: COCOR_04332
   KEGG R09994

13. ADP-glucose: D-glucose 1-alpha-D-glucosyltransferase (MNXR8749_i), EC 2.4.1.245
   H(+) + alpha,alpha-trehalose + ADP <=> D-glucopyranose + ADP-D-glucose  (intracellular)
   Genes: COCOR_06731 or COCOR_07114
   KEGG R08946

14. sucrose:phosphate alpha-D-glucosyltransferase (MNXR34806_i), EC 2.4.1.7
   sucrose + phosphate <=> beta-D-fructofuranose + alpha-D-glucose 1-phosphate(2-)  (intracellular)
   Genes: COCOR_06826
   KEGG R00803, R06034

15. ATP:D-fructose 6-phosphotransferase (MNXR35952_i), EC 2.7.1.1, 2.7.1.4
   H(+) + ADP + beta-D-fructofuranose 6-phosphate(2-) <=> beta-D-fructofuranose + ATP  (intracellular)
   Genes: COCOR_04956
   KEGG R00760, R00867

16. sucrose alpha-glucohydrolase (MNXR11052_i), EC 3.2.1.20, 3.2.1.21, 3.2.1.22, 3.2.1.26, 3.2.1.48
   sucrose + H2O <=> beta-D-fructofuranose + alpha-D-glucose  (intracellular)
   Genes: COCOR_02331
   KEGG R00802, R06088

17. ATP:alpha-D-glucose 6-phosphotransferase (MNXR14890_i), EC 2.7.1.1, 2.7.1.2
   H(+) + alpha-D-glucose 6-phosphate(2-) + ADP <=> ATP + alpha-D-glucose  (intracellular)
   Genes: COCOR_00984 or COCOR_07093
   KEGG R01786

18. D-Glucoside glucohydrolase (MNXR59493_i), EC 3.2.1.21
   H2O + D-glucoside <=> a primary alcohol + alpha-D-glucose  (intracellular)
   Genes: COCOR_03973 or COCOR_06917
   KEGG R03527

19. maltose glucohydrolase (MNXR14508_i), EC 3.2.1.20
   maltose + H2O <=> 2 alpha-D-glucose  (intracellular)
   Genes: COCOR_02331 or COCOR_07056
   KEGG R00028, R06084

20. alpha-D-Glucose 6-phosphate phosphohydrolase (MNXR14892_i), EC 3.1.3.9
   H2O + alpha-D-glucose 6-phosphate(2-) <=> phosphate + alpha-D-glucose  (intracellular)
   Genes: COCOR_00984 or COCOR_07093
   KEGG R01788

21. UDPglucose:D-glucose-6-phosphate 1-alpha-D-glucosyltransferase (MNXR59394_i), EC 2.4.1.15
   H(+) + UDP + alpha,alpha-trehalose 6-phosphate(2-) <=> alpha-D-glucose 6-phosphate(2-) + UDP-D-glucose(2-)  (intracellular)
   Genes: COCOR_01140
   KEGG R02737, R06226

22. UDP-glucose:NAD+ 6-oxidoreductase (MNXR24865_i), EC 1.1.1.22
   H2O + UDP-D-glucose(2-) + 2 NAD(+) <=> 3 H(+) + 2 NADH(2-) + UDP-alpha-D-glucuronate(3-)  (intracellular)
   Genes: COCOR_00988
   KEGG R00286

23. UDP-glucuronate 4-epimerase (MNXR5459_i), EC 5.1.3.6
   UDP-alpha-D-galacturonate <=> UDP-alpha-D-glucuronate(3-)  (intracellular)
   Genes: COCOR_03939
   KEGG R01385

24. Trehalose-6-phosphate phosphohydrolase (MNXR5121_i), EC 3.1.3.12
   H2O + alpha,alpha-trehalose 6-phosphate(2-) <=> alpha,alpha-trehalose + phosphate  (intracellular)
   Genes: COCOR_01140
   KEGG R02778, R06228

25. Maltose alpha-D-glucosylmutase (MNXR3648_i), EC 5.4.99.16, 5.4.99.6
   alpha,alpha-trehalose <=> maltose  (intracellular)
   Genes: COCOR_04333 or COCOR_05821
   KEGG R01557, R06218

26. 1,4-beta-D-Glucan glucohydrolase (MNXR35780_i), EC 3.2.1.21
   H2O + Cellulose <=> beta-D-glucose + Cellulose  (intracellular)
   Genes: COCOR_03973 or COCOR_06917
   KEGG R02887, R06077

27. cellobiose glucohydrolase (MNXR14507_i), EC 3.2.1.21
   H2O + cellobiose <=> 2 beta-D-glucose  (intracellular)
   Genes: COCOR_03973 or COCOR_06917
   KEGG R00026

28. 1,4-(1,3;1,4)-beta-D-Glucan 4-glucanohydrolase (MNXR35779_i), EC 3.2.1.4, 3.2.1.91
   H2O + Cellulose <=> cellobiose + Cellulose  (intracellular)
   Genes: COCOR_06655
   KEGG R02886

Genes: COCOR_07488, COCOR_02542, COCOR_07094, COCOR_00984, COCOR_07093, COCOR_01327, COCOR_02912, COCOR_00988, COCOR_04956, COCOR_02654, COCOR_03973, COCOR_06917, COCOR_02331, COCOR_06655, COCOR_03939, COCOR_01140, COCOR_01534, COCOR_04335, COCOR_05349, COCOR_04333, COCOR_05821, COCOR_07056, COCOR_06340, COCOR_01193, COCOR_06826, COCOR_04332, COCOR_00409, COCOR_00482, COCOR_01543, COCOR_01544, COCOR_07232, COCOR_06731, COCOR_07114